Nucleotide excision repair - Mycobacterium sp. JS623
KEGG pathway msa03420
Organism: Mycobacterium sp. JS623 (Prokaryotes > Bacteria > Actinomycetota > Mycobacterium)
Genes are placed on KEGG's reference pathway by orthology. The organism may not use every step.
Class: Genetic Information Processing > Replication and repair

Genes
Mycsm_05160: transcription-repair coupling factor Mfd [K03723; EC 5.6.2.4]
Mycsm_00484: Excinuclease ATPase subunit [K03701]
Mycsm_03058: excinuclease ABC, A subunit [K03701]
Mycsm_03042: Excinuclease ABC subunit B [K03702]
Mycsm_02854: Excinuclease ABC subunit C [K03703]
Mycsm_05292: ATP-dependent DNA helicase PcrA [K03657; EC 5.6.2.4]
Mycsm_01445: DNA/RNA helicase, superfamily I [K03657; EC 5.6.2.4]
Mycsm_01450: DNA/RNA helicase, superfamily I [K03657; EC 5.6.2.4]
Mycsm_03031: DNA polymerase I [K02335; EC 2.7.7.7]
Mycsm_02221: DNA ligase, NAD-dependent [K01972; EC 6.5.1.2]
Mycsm_05476: DNA/RNA helicase, superfamily II [K10843; EC 5.6.2.4]
